Glyoxylate and dicarboxylate metabolism in Leuconostoc kimchii (strain IMSNU 11154 / KCTC 2386 / IH25)
Subsystem of Path2Models BMID000000141436, a genome-scale metabolic model of Leuconostoc kimchii (strain IMSNU 11154 / KCTC 2386 / IH25). It holds 17 reactions and 14 genes.
The model assigns no subsystems; reactions are grouped by the KEGG pathway of their KEGG reaction, so a group may be only a fragment of its pathway. Arrows are two-way because the pipeline did not curate directions.

1. L-Glutamate:ammonia ligase (ADP-forming), EC 6.3.1.2
   H(+) + L-glutamine zwitterion + ADP + phosphate <=> NH4(+) + ATP + L-glutamate  (intracellular)
   Genes: LKI_09005 or MetaCyc_GJOL_1872_MONOMER or MetaCyc_GJOL_1873_MONOMER

2. glycine synthase, EC 1.4.4.2, 1.8.1.4, 2.1.2.10
   glycine + (6S)-5,6,7,8-tetrahydrofolate + NAD(+) <=> NADH(2-) + CO(2) + NH4(+) + (6R)-5,10-methylenetetrahydrofolate  (intracellular)
   Genes: MetaCyc_GJOL_591_MONOMER

3. Formate:NAD+ oxidoreductase, EC 1.2.1.2
   formate + NAD(+) <=> NADH(2-) + CO(2)  (intracellular)

4. D-Glycerate:NAD+ 2-oxidoreductase, EC 1.1.1.26, 1.1.1.29, 1.1.1.79, 1.1.1.81
   H(+) + NADH(2-) + 3-hydroxypyruvate <=> D-glycerate + NAD(+)  (intracellular)
   Genes: LKI_03675 or MetaCyc_GJOL_740_MONOMER

5. D-Glycerate:NADP+ 2-oxidoreductase, EC 1.1.1.79, 1.1.1.81, 1.1.1.92
   H(+) + 3-hydroxypyruvate + NADPH <=> D-glycerate + NADP(+)  (intracellular)
   Genes: LKI_03675

6. (R)-Glycerate:NAD+ oxidoreductase, EC 1.1.1.-, 1.1.1.60
   H(+) + NADH(2-) + 2-hydroxy-3-oxopropanoate <=> D-glycerate + NAD(+)  (intracellular)
   Genes: MetaCyc_GJOL_729_MONOMER

7. (R)-Glycerate:NADP+ oxidoreductase, EC 1.1.1.60
   H(+) + 2-hydroxy-3-oxopropanoate + NADPH <=> D-glycerate + NADP(+)  (intracellular)
   Genes: MetaCyc_GJOL_729_MONOMER

8. glycolate:NADP+ oxidoreductase, EC 1.1.1.26, 1.1.1.79
   H(+) + NADPH + glyoxylate <=> glycolate + NADP(+)  (intracellular)
   Genes: LKI_03675

9. Glycolate:NAD+ oxidoreductase, EC 1.1.1.26, 1.1.1.29, 1.1.1.79
   H(+) + NADH(2-) + glyoxylate <=> glycolate + NAD(+)  (intracellular)
   Genes: LKI_03675

10. Glycolate:oxygen 2-oxidoreductase, EC 1.1.3.-, 1.1.3.15
   hydrogen peroxide + glyoxylate <=> glycolate + dioxygen  (intracellular)
   Genes: LKI_03675

11. glycolate:acceptor 2-oxidoreductase, EC 1.1.99.14
   AH2 + glyoxylate <=> glycolate + an oxidized electron acceptor  (intracellular)
   Genes: LKI_03675

12. (S)-malate:NAD+ oxidoreductase, EC 1.1.1.299, 1.1.1.37, 1.1.1.38
   H(+) + NADH(2-) + oxaloacetate <=> NAD(+) + (S)-malate  (intracellular)
   Genes: MetaCyc_GJOL_827_MONOMER

13. 5,10-Methylenetetrahydrofolate:glycine hydroxymethyltransferase, EC 2.1.2.1
   (6R)-5,10-methylenetetrahydrofolate + H2O + glycine <=> L-serine + (6S)-5,6,7,8-tetrahydrofolate  (intracellular)
   Genes: LKI_09910 or MetaCyc_GJOL_2057_MONOMER

14. L-Serine:glyoxylate aminotransferase, EC 2.6.1.45
   L-serine + glyoxylate <=> glycine + 3-hydroxypyruvate  (intracellular)
   Genes: LKI_09910

15. 10-Formyltetrahydrofolate amidohydrolase, EC 3.5.1.10
   H2O + 10-formyltetrahydrofolate(2-) <=> H(+) + formate + (6S)-5,6,7,8-tetrahydrofolate  (intracellular)

16. acetyl-CoA:oxaloacetate C-acetyltransferase (thioester-hydrolysing), EC 2.3.3.1, 2.3.3.3, 4.1.3.7
   H2O + acetyl-CoA(4-) + oxaloacetate <=> H(+) + CoA + citrate  (intracellular)
   Genes: LKI_04105 or LKI_04110 or LKI_04115

17. citrate hydro-lyase (cis-aconitate-forming), EC 4.2.1.3, 4.2.1.4
   H2O + cis-aconitate(3-) <=> citrate  (intracellular)
   Genes: MetaCyc_GJOL_1477_MONOMER